# Metabolic pathways - Trueperella bialowiezensis (part 4 of 5)
KEGG pathway tbw01100
Organism: Trueperella bialowiezensis (Prokaryotes > Bacteria > Actinomycetota > Trueperella)
Projected from a reference pathway through KEGG orthologs, so not all of it need apply to this organism.

Further reactions:
- GlcNAc-pyrophosphoryldecaprenol + dTDP-L-rhamnose <=> Rhamnosyl-N-acetyl-glucosaminyl-decaprenyl diphosphate. dTDP-L-rhamnose + GlcNAc-pyrophosphoryldecaprenol <=> dTDP + Rhamnosyl-N-acetyl-glucosaminyl-decaprenyl diphosphate (R12077, EC 2.4.1.289). Catalysed by N-acetylglucosaminyl-diphospho-decaprenol L-rhamnosyltransferase: wbbL (NCTC13354_00633).
- S-Adenosyl-L-methionine <=> S-Adenosyl-L-homocysteine. S-Adenosyl-L-methionine + DNA cytosine <=> S-Adenosyl-L-homocysteine + 5-Methylcytosine in DNA (R04858, EC 2.1.1.37). Catalysed by DNA (cytosine-5)-methyltransferase 1: haeIIIM (NCTC13354_01174).
- 1D-myo-Inositol 3-phosphate <=> myo-Inositol. 1D-myo-Inositol 3-phosphate + H2O <=> myo-Inositol + Orthophosphate (R01187, EC 3.1.3.25). Catalysed by myo-inositol-1(or 4)-monophosphatase: suhB_1 (NCTC13354_00602), suhB_2 (NCTC13354_01217).
- 1-Acyl-sn-glycerol 3-phosphate <=> Phosphatidate. Phosphatidate + CoA <=> 1-Acyl-sn-glycerol 3-phosphate + Acyl-CoA (R02241, EC 2.3.1.51). Catalysed by 1-acyl-sn-glycerol-3-phosphate acyltransferase: aas (NCTC13354_00801).
- (S)-1-Pyrroline-5-carboxylate <=> L-Proline. L-Proline + NAD+ <=> (S)-1-Pyrroline-5-carboxylate + NADH + H+ (R01248, EC 1.5.1.2). Catalysed by pyrroline-5-carboxylate reductase: proC.
- Succinate semialdehyde <=> Succinate. Succinate semialdehyde + NAD+ + H2O <=> Succinate + NADH + H+ (R00713, EC 1.2.1.16). Catalysed by succinate-semialdehyde dehydrogenase / glutarate-semialdehyde dehydrogenase: gabD2, gabD.
- Succinate semialdehyde <=> Succinate. Succinate semialdehyde + NADP+ + H2O <=> Succinate + NADPH + H+ (R00714, EC 1.2.1.16, 1.2.1.79). Catalysed by succinate-semialdehyde dehydrogenase / glutarate-semialdehyde dehydrogenase: gabD2, gabD.
- Phosphatidate <=> CDP-diacylglycerol. CTP + Phosphatidate <=> Diphosphate + CDP-diacylglycerol (R01799, EC 2.7.7.41). Catalysed by phosphatidate cytidylyltransferase: cdsA (NCTC13354_00361).
- L-Arogenate <=> L-Phenylalanine. L-Arogenate <=> L-Phenylalanine + H2O + CO2 (R00691, EC 4.2.1.51). Catalysed by prephenate dehydratase: pheA.
- Hexadecanoic acid <=> Palmitoyl-CoA. ATP + Hexadecanoic acid + CoA <=> AMP + Palmitoyl-CoA + Diphosphate (R01280, EC 6.2.1.3). Catalysed by long-chain-fatty-acid---CoA ligase: fadD (NCTC13354_00306), NCTC13354_00402, fadK_2 (NCTC13354_01348).
- Ubiquinone + NADH + H+ => Ubiquinol + NAD+. Ubiquinone + NADH + H+ + 4 H+ <=> Ubiquinol + NAD+ + 4 H+ (R11945, EC 7.1.1.2). Catalysed by NADH-quinone oxidoreductase subunit A: ndhC (NCTC13354_01419); NADH-quinone oxidoreductase subunit B: nqo6 (NCTC13354_01420); NADH-quinone oxidoreductase subunit C: nuoC (NCTC13354_01421); NADH-quinone oxidoreductase subunit D: nqo4 (NCTC13354_01422); NADH-quinone oxidoreductase subunit E: nuoE (NCTC13354_01423); NADH-quinone oxidoreductase subunit F: nuoF (NCTC13354_01424); NADH-quinone oxidoreductase subunit G: nqo3 (NCTC13354_01425); NADH-quinone oxidoreductase subunit H: nuoH (NCTC13354_01426); NADH-quinone oxidoreductase subunit I: nqo9 (NCTC13354_01427); NADH-quinone oxidoreductase subunit J: nuoJ (NCTC13354_01428); NADH-quinone oxidoreductase subunit K: nuoK (NCTC13354_01429); NADH-quinone oxidoreductase subunit L: nuoL (NCTC13354_01430); NADH-quinone oxidoreductase subunit M: ndhD1 (NCTC13354_01431); NADH-quinone oxidoreductase subunit N: nuoN (NCTC13354_01432).
- D-Ribose 5-phosphate <=> 5-Phospho-alpha-D-ribose 1-diphosphate. ATP + D-Ribose 5-phosphate <=> AMP + 5-Phospho-alpha-D-ribose 1-diphosphate (R01049, EC 2.7.6.1). Catalysed by ribose-phosphate pyrophosphokinase: prs (NCTC13354_00724).
- 2-Oxoadipate <=> Glutaryl-CoA. 2-Oxoadipate + CoA + NAD+ <=> Glutaryl-CoA + CO2 + NADH + H+ (R01933, EC 1.2.1.-). Catalysed by dihydrolipoyl dehydrogenase: pdhD.
- Malonyl-[acyl-carrier protein] + Hexadecanoyl-[acp] <=> 3-Oxostearoyl-[acp]. Hexadecanoyl-[acp] + Malonyl-[acyl-carrier protein] <=> 3-Oxostearoyl-[acp] + Acyl-carrier protein + CO2 (R07762, EC 2.3.1.-). Catalysed by fatty acid synthase, bacteria type: pksC.
- 3-Oxostearoyl-[acp] <=> (3R)-3-Hydroxyoctadecanoyl-[acyl-carrier protein]. 3-Oxostearoyl-[acp] + NADPH + H+ <=> (3R)-3-Hydroxyoctadecanoyl-[acyl-carrier protein] + NADP+ (R07763, EC 1.1.1.100, 2.3.1.-). Catalysed by 3-oxoacyl-[acyl-carrier protein] reductase: fabG_2; fatty acid synthase, bacteria type: pksC.
- (3R)-3-Hydroxyoctadecanoyl-[acyl-carrier protein] <=> (2E)-Octadecenoyl-[acp]. (3R)-3-Hydroxyoctadecanoyl-[acyl-carrier protein] <=> (2E)-Octadecenoyl-[acp] + H2O (R07764, EC 2.3.1.-). Catalysed by fatty acid synthase, bacteria type: pksC.
- (2E)-Octadecenoyl-[acp] <=> Octadecanoyl-[acyl-carrier protein]. (2E)-Octadecenoyl-[acp] + NADH + H+ <=> Octadecanoyl-[acyl-carrier protein] + NAD+ (R07765, EC 2.3.1.-). Catalysed by fatty acid synthase, bacteria type: pksC.
- Octanoic acid <=> [Lipoyl-carrier protein E2]-N6-octanoyl-L-lysine. ATP + Octanoic acid + Lipoyl-carrier protein E2 <=> [Lipoyl-carrier protein E2]-N6-octanoyl-L-lysine + AMP + Diphosphate (R12429, EC 6.3.1.20). Catalysed by lipoate---protein ligase: lplA (NCTC13354_01713).
- Retinol <=> Retinal. Retinol + NAD+ <=> Retinal + NADH + H+ (R02124, EC 1.1.1.1). Catalysed by alcohol dehydrogenase, propanol-preferring: adh (NCTC13354_01639).
- CoA <=> Acyl-carrier protein. CoA + Apo-[acyl-carrier protein] <=> Adenosine 3',5'-bisphosphate + Acyl-carrier protein (R01625, EC 2.7.8.7). Catalysed by holo-[acyl-carrier protein] synthase: acpS (NCTC13354_01645).
- Hexadecanoyl-[acp] <=> Palmitoyl-CoA. Hexadecanoyl-[acp] + CoA <=> Palmitoyl-CoA + Acyl-carrier protein (R10700, EC 2.3.1.-). Catalysed by fatty acid synthase, bacteria type: pksC.
- Propanoyl-CoA <=> Propanoyl phosphate. Propanoyl-CoA + Orthophosphate <=> Propanoyl phosphate + CoA (R00921, EC 2.3.1.8). Catalysed by phosphate acetyltransferase: pta.
- L-Glutamate <=> L-Glutamine. L-Glutamine + H2O <=> L-Glutamate + Ammonia (R00256, EC 6.3.5.5). Catalysed by carbamoyl-phosphate synthase large subunit: carB.
- L-Glutamate <=> D-Glutamate (R00260, EC 5.1.1.3). Catalysed by glutamate racemase: racE (NCTC13354_01729).
- L-Glutamate <=> (S)-1-Pyrroline-5-carboxylate. (S)-1-Pyrroline-5-carboxylate + NAD+ + 2 H2O <=> L-Glutamate + NADH + H+ (R00707, EC 1.2.1.88). Catalysed by RHH-type transcriptional regulator, proline utilization regulon repressor / proline dehydrogenase / delta 1-pyrroline-5-carboxylate dehydrogenase: rocA1.
- 2-Oxoglutarate <=> L-Glutamate. L-Glutamate + NAD+ + H2O <=> 2-Oxoglutarate + Ammonia + NADH + H+ (R00243, EC 1.4.1.3). Catalysed by glutamate dehydrogenase (NAD(P)+): gdhA_1.
- (4R)-4-Hydroxy-2-oxoglutarate <=> L-erythro-4-Hydroxyglutamate. L-erythro-4-Hydroxyglutamate + 2-Oxoglutarate <=> (4R)-4-Hydroxy-2-oxoglutarate + L-Glutamate (R05052, EC 2.6.1.1). Catalysed by aspartate aminotransferase: NCTC13354_00575.
- L-erythro-4-Hydroxyglutamate <=> L-1-Pyrroline-3-hydroxy-5-carboxylate. L-1-Pyrroline-3-hydroxy-5-carboxylate + NAD+ + 2 H2O <=> L-erythro-4-Hydroxyglutamate + NADH + H+ (R04444, EC 1.2.1.88). Catalysed by RHH-type transcriptional regulator, proline utilization regulon repressor / proline dehydrogenase / delta 1-pyrroline-5-carboxylate dehydrogenase: rocA1.
- L-erythro-4-Hydroxyglutamate <=> L-1-Pyrroline-3-hydroxy-5-carboxylate. L-1-Pyrroline-3-hydroxy-5-carboxylate + NADP+ + 2 H2O <=> L-erythro-4-Hydroxyglutamate + NADPH + H+ (R04445, EC 1.2.1.88). Catalysed by RHH-type transcriptional regulator, proline utilization regulon repressor / proline dehydrogenase / delta 1-pyrroline-5-carboxylate dehydrogenase: rocA1.
- L-erythro-4-Hydroxyglutamate <=> L-4-Hydroxyglutamate semialdehyde. L-erythro-4-Hydroxyglutamate + NADH + H+ <=> L-4-Hydroxyglutamate semialdehyde + NAD+ + H2O (R05051, EC 1.2.1.88). Catalysed by RHH-type transcriptional regulator, proline utilization regulon repressor / proline dehydrogenase / delta 1-pyrroline-5-carboxylate dehydrogenase: rocA1.
- Pyridoxine <=> Pyridoxine phosphate. ATP + Pyridoxine <=> ADP + Pyridoxine phosphate (R01909, EC 2.7.1.35). Catalysed by pyridoxine kinase: pdxK (NCTC13354_01011).
- Acetaldehyde <=> Phosphonoacetaldehyde. Phosphonoacetaldehyde + H2O <=> Acetaldehyde + Orthophosphate (R00747, EC 3.11.1.1). Catalysed by phosphonoacetaldehyde hydrolase: phnX (NCTC13354_01320).
- (S)-Lactate <=> Lactoyl-CoA. Lactoyl-CoA + Propanoate <=> (S)-Lactate + Propanoyl-CoA (R01449, EC 2.8.3.1). Catalysed by propionate CoA-transferase: ctfB (NCTC13354_01343).
- Pyruvate <=> Acetyl-CoA. Pyruvate + CoA + NAD+ <=> Acetyl-CoA + CO2 + NADH + H+ (R00209, EC 1.2.1.104). Catalysed by pyruvate dehydrogenase E1 component: aceE (NCTC13354_00244); dihydrolipoyl dehydrogenase: pdhD; pyruvate dehydrogenase E2 component (dihydrolipoyllysine-residue acetyltransferase): dlaT (NCTC13354_00226).
- Pyruvate <=> Acetyl-CoA. Acetyl-CoA + Formate <=> CoA + Pyruvate (R00212, EC 2.3.1.54). Catalysed by formate C-acetyltransferase: pflB_2 (NCTC13354_00449).
- Pyruvate <=> (S)-Lactate. (S)-Lactate + NAD+ <=> Pyruvate + NADH + H+ (R00703, EC 1.1.1.27). Catalysed by L-lactate dehydrogenase: ldh2 (NCTC13354_00784).
- Pyruvate <=> L-Cysteine. L-Cysteine + H2O <=> Hydrogen sulfide + Pyruvate + Ammonia (R00782, EC 4.4.1.13). Catalysed by cysteine-S-conjugate beta-lyase: mccB; cysteine-S-conjugate beta-lyase: patB.
- L-Cystine <=> Thiocysteine. L-Cystine + H2O <=> Pyruvate + Ammonia + Thiocysteine (R02408, EC 4.4.1.13). Catalysed by cysteine-S-conjugate beta-lyase: mccB; cysteine-S-conjugate beta-lyase: patB.
- L-Cysteate <=> 3-Sulfopyruvate. L-Cysteate + 2-Oxoglutarate <=> 3-Sulfopyruvate + L-Glutamate (R02433, EC 2.6.1.1). Catalysed by aspartate aminotransferase: NCTC13354_00575.
- D-Alanine <=> D-Alanyl-D-alanine. ATP + 2 D-Alanine <=> ADP + Orthophosphate + D-Alanyl-D-alanine (R01150, EC 6.3.2.4). Catalysed by D-alanine-D-alanine ligase: ddl_1 (NCTC13354_01051), ddl_2 (NCTC13354_01759).
- 3-Sulfinylpyruvate <=> 3-Sulfino-L-alanine. 3-Sulfino-L-alanine + 2-Oxoglutarate <=> 3-Sulfinylpyruvate + L-Glutamate (R02619, EC 2.6.1.1). Catalysed by aspartate aminotransferase: NCTC13354_00575.
- Mercaptopyruvate <=> L-Cysteine. L-Cysteine + 2-Oxoglutarate <=> Mercaptopyruvate + Glutamate (R00896, EC 2.6.1.1). Catalysed by aspartate aminotransferase: NCTC13354_00575.
- Phosphoenolpyruvate <=> Pyruvate. Nucleoside triphosphate + Pyruvate <=> NDP + Phosphoenolpyruvate (R02320, EC 2.7.1.40). Catalysed by pyruvate kinase: pyk.
- 2-Oxoglutarate <=> Succinyl-CoA. 2-Oxoglutarate + CoA + NAD+ <=> Succinyl-CoA + CO2 + NADH + H+ (R08549, EC 1.2.1.105). Catalysed by dihydrolipoyl dehydrogenase: pdhD; multifunctional 2-oxoglutarate metabolism enzyme: kgd.
- Succinate semialdehyde <=> 2,4-Dihydroxyhept-2-enedioate. Succinate semialdehyde + Pyruvate <=> 2,4-Dihydroxyhept-2-enedioate (R01647, EC 4.1.2.52). Catalysed by 4-hydroxy-2-oxoheptanedioate aldolase: hpcH (NCTC13354_01152).
- 2-Phenylacetamide <=> Phenylacetic acid. 2-Phenylacetamide + H2O <=> Phenylacetic acid + Ammonia (R02540, EC 3.5.1.4). Catalysed by amidase: fmdA (NCTC13354_01022), nylA (NCTC13354_01285).
- Mandelonitrile <=> Prunasin. Prunasin + H2O <=> Mandelonitrile + D-Glucose (R02558, EC 3.2.1.21). Catalysed by beta-glucosidase: bglB (NCTC13354_01021), bglX (NCTC13354_01809).
- Prunasin <=> Amygdalin. Prunasin + D-Glucose <=> Amygdalin + H2O (R02985, EC 3.2.1.21). Catalysed by beta-glucosidase: bglB, bglX.
- Quercetin <=> Isoquercitrin. Isoquercitrin + H2O <=> Quercetin + beta-D-Glucose (R13065, EC 3.2.1.21). Catalysed by beta-glucosidase: bglB, bglX.
- Itaconate <=> Itaconyl-CoA. ATP + Itaconate + CoA <=> ADP + Orthophosphate + Itaconyl-CoA (R02404, EC 6.2.1.5). Catalysed by succinyl-CoA synthetase alpha subunit: sucD; succinyl-CoA synthetase beta subunit: sucC.
- Glycerone phosphate <=> Methylglyoxal. Glycerone phosphate <=> Methylglyoxal + Orthophosphate (R01016, EC 4.2.3.3). Catalysed by methylglyoxal synthase: mgsA (NCTC13354_00508).
- D-Fructose 6-phosphate <=> D-Fructose 1,6-bisphosphate. Diphosphate + D-Fructose 6-phosphate <=> Orthophosphate + D-Fructose 1,6-bisphosphate (R00764, EC 2.7.1.90). Catalysed by diphosphate-dependent phosphofructokinase: pfp (NCTC13354_00210).
- GTP <=> Guanosine 3'-diphosphate 5'-triphosphate. ATP + GTP <=> AMP + Guanosine 3'-diphosphate 5'-triphosphate (R00429, EC 2.7.6.5). Catalysed by GTP diphosphokinase / guanosine-3',5'-bis(diphosphate) 3'-diphosphatase: relA (NCTC13354_00154).
- Guanosine 3'-diphosphate 5'-triphosphate <=> Guanosine 3',5'-bis(diphosphate). Guanosine 3'-diphosphate 5'-triphosphate + H2O <=> Guanosine 3',5'-bis(diphosphate) + Orthophosphate (R03409, EC 3.6.1.11, 3.6.1.40). Catalysed by exopolyphosphatase / guanosine-5'-triphosphate,3'-diphosphate pyrophosphatase: gppA (NCTC13354_00710), ppx (NCTC13354_01176).
- Guanosine 3',5'-bis(diphosphate) <=> GDP. Guanosine 3',5'-bis(diphosphate) + H2O <=> GDP + Diphosphate (R00336, EC 3.1.7.2). Catalysed by GTP diphosphokinase / guanosine-3',5'-bis(diphosphate) 3'-diphosphatase: relA.
- GDP <=> GTP. GTP + Pyruvate <=> GDP + Phosphoenolpyruvate (R00430, EC 2.7.1.40). Catalysed by pyruvate kinase: pyk.
- GTP <=> 3',5'-Cyclic GMP. GTP <=> 3',5'-Cyclic GMP + Diphosphate (R00434, EC 4.6.1.1). Catalysed by adenylate cyclase: NCTC13354_00639, NCTC13354_01005.
- Guanine <=> GMP. GMP + Diphosphate <=> Guanine + 5-Phospho-alpha-D-ribose 1-diphosphate (R01229, EC 2.4.2.8). Catalysed by hypoxanthine phosphoribosyltransferase: hpt (NCTC13354_01373).
- Xanthine <=> Xanthosine 5'-phosphate. Xanthosine 5'-phosphate + Diphosphate <=> Xanthine + 5-Phospho-alpha-D-ribose 1-diphosphate (R02142, EC 2.4.2.8). Catalysed by hypoxanthine phosphoribosyltransferase: hpt.
- Xanthosine 5'-phosphate <=> Xanthosine. Xanthosine 5'-phosphate + H2O <=> Xanthosine + Orthophosphate (R02719, EC 3.1.3.5). Catalysed by 5'-nucleotidase: nagD_2.
- Xanthosine <=> Xanthine. Xanthosine + Orthophosphate <=> Xanthine + alpha-D-Ribose 1-phosphate (R02297, EC 2.4.2.1). Catalysed by purine-nucleoside phosphorylase: deoD.
- dGTP <=> dGMP. dGTP + H2O <=> dGMP + Diphosphate (R01855, EC 3.6.1.-). Catalysed by XTP/dITP diphosphohydrolase: NCTC13354_01732.
- dGTP <=> Deoxyguanosine. dGTP + H2O <=> Deoxyguanosine + Triphosphate (R01856, EC 3.1.5.1). Catalysed by dGTPase: dgt (NCTC13354_00268).
- Deoxyguanosine <=> dGMP. dGMP + H2O <=> Deoxyguanosine + Orthophosphate (R01968, EC 3.1.3.5). Catalysed by 5'-nucleotidase: nagD_2.
- Deoxyguanosine <=> Guanine. Deoxyguanosine + Orthophosphate <=> Guanine + 2-Deoxy-D-ribose 1-phosphate (R01969, EC 2.4.2.1). Catalysed by purine-nucleoside phosphorylase: deoD.
- GTP <=> dGTP. GTP + Formate <=> dGTP + CO2 + H2O (R11633, EC 1.1.98.6). Catalysed by ribonucleoside-triphosphate reductase (formate): nrdD (NCTC13354_01124).
- Dihydrofolate <=> Folate. Dihydrofolate + NAD+ <=> Folate + NADH + H+ (R02235, EC 1.5.1.3). Catalysed by dihydrofolate reductase: folA.
- Folate <=> Tetrahydrofolate. Tetrahydrofolate + 2 NAD+ <=> Folate + 2 NADH + 2 H+ (R00937, EC 1.5.1.3). Catalysed by dihydrofolate reductase: folA.
- Tetrahydrofolate <=> 10-Formyltetrahydrofolate. 10-Formyltetrahydrofolate + H2O <=> Formate + Tetrahydrofolate (R00944, EC 3.5.1.10). Catalysed by formyltetrahydrofolate deformylase: purU (NCTC13354_01647).
- Folinic acid <=> 5,10-Methenyltetrahydrofolate. ATP + Folinic acid + H+ <=> ADP + Orthophosphate + 5,10-Methenyltetrahydrofolate (R02301, EC 6.3.3.2). Catalysed by 5-formyltetrahydrofolate cyclo-ligase: ygfA (NCTC13354_00780).
- Tetrahydrofolate <=> 10-Formyltetrahydrofolate. L-Methionyl-tRNA + 10-Formyltetrahydrofolate <=> Tetrahydrofolate + N-Formylmethionyl-tRNA (R03940, EC 2.1.2.9). Catalysed by methionyl-tRNA formyltransferase: fmt (NCTC13354_00119).
- Folate <=> Tetrahydrofolate. Tetrahydrofolate + 2 NADP+ <=> Folate + 2 NADPH + 2 H+ (R00940, EC 1.5.1.3). Catalysed by dihydrofolate reductase: folA.
- Dihydrofolate <=> Folate. Dihydrofolate + NADP+ <=> Folate + NADPH + H+ (R02236, EC 1.5.1.3). Catalysed by dihydrofolate reductase: folA.
- L-Methionine <=> Methanethiol. O-Acetyl-L-homoserine + Methanethiol <=> L-Methionine + Acetate (R00651, EC 2.5.1.49). Catalysed by O-acetylhomoserine (thiol)-lyase: mdeA (NCTC13354_00750).
- Adenosine <=> Adenine. Adenosine + Orthophosphate <=> Adenine + alpha-D-Ribose 1-phosphate (R01561, EC 2.4.2.1). Catalysed by purine-nucleoside phosphorylase: deoD; purine-nucleoside/S-methyl-5'-thioadenosine phosphorylase / adenosine deaminase: yfiH.
- AMP <=> Adenine. AMP + Diphosphate <=> Adenine + 5-Phospho-alpha-D-ribose 1-diphosphate (R00190, EC 2.4.2.7). Catalysed by adenine phosphoribosyltransferase: apt (NCTC13354_00155).
- ATP <=> 3',5'-Cyclic AMP. ATP <=> 3',5'-Cyclic AMP + Diphosphate (R00089, EC 4.6.1.1). Catalysed by adenylate cyclase: NCTC13354_00639, NCTC13354_01005.
- dATP <=> dADP. dATP + Pyruvate <=> dADP + Phosphoenolpyruvate (R01138, EC 2.7.1.40). Catalysed by pyruvate kinase: pyk.
- dADP <=> dAMP. ATP + dAMP <=> ADP + dADP (R01547, EC 2.7.4.3). Catalysed by adenylate kinase: adk.
- dAMP <=> Deoxyadenosine. dAMP + H2O <=> Deoxyadenosine + Orthophosphate (R02088, EC 3.1.3.5). Catalysed by 5'-nucleotidase: nagD_2.
- Deoxyadenosine <=> Deoxyinosine. Deoxyadenosine + H2O <=> Deoxyinosine + Ammonia (R02556, EC 3.5.4.4). Catalysed by adenosine deaminase: NCTC13354_00577.
- Deoxyadenosine <=> Adenine. Deoxyadenosine + Orthophosphate <=> Adenine + 2-Deoxy-D-ribose 1-phosphate (R02557, EC 2.4.2.1). Catalysed by purine-nucleoside phosphorylase: deoD.
- ATP <=> dATP. ATP + Formate <=> dATP + CO2 + H2O (R11634, EC 1.1.98.6). Catalysed by ribonucleoside-triphosphate reductase (formate): nrdD.
- Methanesulfonic acid <=> Sulfite. Methanesulfonic acid + Reduced FMN + Oxygen <=> FMN + Sulfite + H2O + Formaldehyde (R10206, EC 1.14.14.34, 1.14.14.5). Catalysed by FMN reductase: ssuE (NCTC13354_01539).
- Dimethyl sulfide <=> Dimethyl sulfoxide. Dimethyl sulfide + Menaquinone + H2O <=> Dimethyl sulfoxide + Menaquinol (R09501, EC 1.8.5.3). Catalysed by anaerobic dimethyl sulfoxide reductase subunit A: dmsA (NCTC13354_01266); anaerobic dimethyl sulfoxide reductase subunit B: dmsB (NCTC13354_01265).
- 1-(5'-Phosphoribosyl)-5-amino-4-imidazolecarboxamide <=> 5-Amino-4-imidazolecarboxyamide. 1-(5'-Phosphoribosyl)-5-amino-4-imidazolecarboxamide + Diphosphate <=> 5-Amino-4-imidazolecarboxyamide + 5-Phospho-alpha-D-ribose 1-diphosphate (R04378, EC 2.4.2.7). Catalysed by adenine phosphoribosyltransferase: apt.
- Hypoxanthine <=> Deoxyinosine. Deoxyinosine + Orthophosphate <=> Hypoxanthine + 2-Deoxy-D-ribose 1-phosphate (R02748, EC 2.4.2.1). Catalysed by purine-nucleoside phosphorylase: deoD.
- IMP <=> Hypoxanthine. IMP + Diphosphate <=> Hypoxanthine + 5-Phospho-alpha-D-ribose 1-diphosphate (R01132, EC 2.4.2.8). Catalysed by hypoxanthine phosphoribosyltransferase: hpt.
- Dimethylallyl diphosphate <=> tRNA containing 6-isopentenyladenosine. Dimethylallyl diphosphate + tRNA adenine <=> Diphosphate + tRNA containing 6-isopentenyladenosine (R01122, EC 2.5.1.75). Catalysed by tRNA dimethylallyltransferase: miaA (NCTC13354_00313).
- 2-Oxobutanoate <=> Propanoyl-CoA. 2-Oxobutanoate + CoA <=> Propanoyl-CoA + Formate (R06987, EC 2.3.1.54). Catalysed by formate C-acetyltransferase: pflB_2.
- D-Fructose <=> D-Fructose 6-phosphate. ATP + D-Fructose <=> ADP + D-Fructose 6-phosphate (R00760, EC 2.7.1.4). Catalysed by fructokinase: rbsK (NCTC13354_00688).
- D-Fructose 1-phosphate <=> Glycerone phosphate. D-Fructose 1-phosphate <=> Glycerone phosphate + D-Glyceraldehyde (R02568, EC 4.1.2.13). Catalysed by fructose-bisphosphate aldolase, class II: fba.
- alpha-D-Glucose <=> beta-D-Glucose (R01602, EC 5.1.3.3). Catalysed by aldose 1-epimerase: NCTC13354_01820.
- beta-D-Glucose <=> beta-D-Glucose 6-phosphate. ATP + beta-D-Glucose <=> ADP + beta-D-Glucose 6-phosphate (R01600, EC 2.7.1.2). Catalysed by glucokinase: glkA_1, glkA_2.
- beta-D-Glucose <=> beta-D-Glucose 6-phosphate. Polyphosphate + beta-D-Glucose <=> Polyphosphate + beta-D-Glucose 6-phosphate (R02187, EC 2.7.1.63). Catalysed by polyphosphate glucokinase: ppgK_1, ppgK_2.
- CTP <=> CMP. CTP + H2O <=> CMP + Diphosphate (R00515, EC 3.6.1.-). Catalysed by nucleoside triphosphate pyrophosphatase: maf (NCTC13354_00641).
- CMP <=> Cytidine. CMP + H2O <=> Cytidine + Orthophosphate (R00511, EC 3.1.3.5). Catalysed by 5'-nucleotidase: nagD_2.
- Cytidine <=> Uridine. Cytidine + H2O <=> Uridine + Ammonia (R01878, EC 3.5.4.5). Catalysed by cytidine deaminase: cdd (NCTC13354_01658).
- Uracil <=> Cytosine. Cytosine + H2O <=> Uracil + Ammonia (R00974, EC 3.5.4.1). Catalysed by cytosine/creatinine deaminase: codA (NCTC13354_01737).
- CMP <=> Cytidine. ATP + Cytidine <=> ADP + CMP (R00513, EC 2.7.1.48). Catalysed by uridine kinase: NCTC13354_01390.
- CMP <=> Cytidine. UTP + Cytidine <=> UDP + CMP (R00516). Catalysed by uridine kinase: NCTC13354_01390.
- CMP <=> Cytidine. GTP + Cytidine <=> GDP + CMP (R00517, EC 2.7.1.48). Catalysed by uridine kinase: NCTC13354_01390.
- CMP <=> Cytidine. dATP + Cytidine <=> dADP + CMP (R01548). Catalysed by uridine kinase: NCTC13354_01390.
- CMP <=> Cytidine. dGTP + Cytidine <=> dGDP + CMP (R02091). Catalysed by uridine kinase: NCTC13354_01390.
- CMP <=> Cytidine. dCTP + Cytidine <=> dCDP + CMP (R02371). Catalysed by uridine kinase: NCTC13354_01390.
- CMP <=> Cytidine. dUTP + Cytidine <=> dUDP + CMP (R02372). Catalysed by uridine kinase: NCTC13354_01390.
- dCTP <=> dUTP. dCTP + H2O <=> dUTP + Ammonia (R02325, EC 3.5.4.13). Catalysed by dCTP deaminase: dcd (NCTC13354_01244).
- dUDP <=> dUMP. ATP + dUMP <=> ADP + dUDP (R02098, EC 2.7.4.9). Catalysed by dTMP kinase: tmk.
- dUTP <=> UTP. UTP + Formate <=> dUTP + CO2 + H2O (R11635, EC 1.1.98.6). Catalysed by ribonucleoside-triphosphate reductase (formate): nrdD.
- CTP <=> dCTP. CTP + Formate <=> dCTP + CO2 + H2O (R11636, EC 1.1.98.6). Catalysed by ribonucleoside-triphosphate reductase (formate): nrdD.
- L-Serine <=> Dehydroalanine. L-Serine <=> Dehydroalanine + H2O (R00590, EC 4.3.1.17). Catalysed by L-serine dehydratase: tdcG.
- L-Serine <=> 5,10-Methylenetetrahydromethanopterin. L-Serine + 5,6,7,8-Tetrahydromethanopterin <=> 5,10-Methylenetetrahydromethanopterin + Glycine + H2O (R09099, EC 2.1.2.1). Catalysed by glycine hydroxymethyltransferase: glyA1.
- Uroporphyrinogen I <=> Coproporphyrinogen I. Uroporphyrinogen I <=> Coproporphyrinogen I + 4 CO2 (R04972, EC 4.1.1.37). Catalysed by uroporphyrinogen decarboxylase: hemE.
- Hydroxyproline <=> L-1-Pyrroline-3-hydroxy-5-carboxylate. Hydroxyproline + NAD+ <=> L-1-Pyrroline-3-hydroxy-5-carboxylate + NADH + H+ (R03291, EC 1.5.1.2). Catalysed by pyrroline-5-carboxylate reductase: proC.
- Hydroxyproline <=> L-1-Pyrroline-3-hydroxy-5-carboxylate. Hydroxyproline + NADP+ <=> L-1-Pyrroline-3-hydroxy-5-carboxylate + NADPH + H+ (R03293, EC 1.5.1.2). Catalysed by pyrroline-5-carboxylate reductase: proC.
- alpha-D-Ribose 1-phosphate <=> D-Ribose 5-phosphate (R01057, EC 5.4.2.2). Catalysed by phosphoglucomutase: pgm.
- UMP <=> UTP. UTP + H2O <=> UMP + Diphosphate (R00662, EC 3.6.1.-). Catalysed by nucleoside triphosphate pyrophosphatase: maf.
- UMP <=> Uridine. UMP + H2O <=> Uridine + Orthophosphate (R00963, EC 3.1.3.5). Catalysed by 5'-nucleotidase: nagD_2.
- UMP <=> Uracil. UMP + Diphosphate <=> Uracil + 5-Phospho-alpha-D-ribose 1-diphosphate (R00966, EC 2.4.2.9). Catalysed by uracil phosphoribosyltransferase: upp (NCTC13354_00897).
- UMP <=> Uridine. UTP + Uridine <=> UDP + UMP (R00967). Catalysed by uridine kinase: NCTC13354_01390.
- UMP <=> Uridine. GTP + Uridine <=> GDP + UMP (R00968, EC 2.7.1.48). Catalysed by uridine kinase: NCTC13354_01390.
- UMP <=> Uridine. ITP + Uridine <=> IDP + UMP (R00970). Catalysed by uridine kinase: NCTC13354_01390.
- UMP <=> Uridine. dGTP + Uridine <=> dGDP + UMP (R01880). Catalysed by uridine kinase: NCTC13354_01390.
- UMP <=> Uridine. dTTP + Uridine <=> dTDP + UMP (R02097). Catalysed by uridine kinase: NCTC13354_01390.
- UMP <=> Uridine. dCTP + Uridine <=> dCDP + UMP (R02327). Catalysed by uridine kinase: NCTC13354_01390.
- UMP <=> Uridine. dUTP + Uridine <=> dUDP + UMP (R02332). Catalysed by uridine kinase: NCTC13354_01390.
- Thiamin diphosphate <=> Thiamin monophosphate. Thiamin diphosphate + H2O <=> Thiamin monophosphate + Orthophosphate (R00615, EC 3.6.1.-). Catalysed by ribosome biogenesis GTPase / thiamine phosphate phosphatase: rsgA_1, rsgA_2.
- Thiamin diphosphate <=> Thiamin triphosphate. Thiamin diphosphate + ADP <=> Thiamin triphosphate + AMP (R11319, EC 2.7.4.3). Catalysed by adenylate kinase: adk.
- Inositol 1-phosphate <=> myo-Inositol. Inositol 1-phosphate + H2O <=> myo-Inositol + Orthophosphate (R01185, EC 3.1.3.25). Catalysed by myo-inositol-1(or 4)-monophosphatase: suhB_1, suhB_2.
- 1-Phosphatidyl-D-myo-inositol <=> Phosphatidyl-myo-inositol monomannoside. GDP-D-mannose + 1-Phosphatidyl-D-myo-inositol <=> GDP + Phosphatidyl-myo-inositol monomannoside (R12038, EC 2.4.1.345). Catalysed by phosphatidyl-myo-inositol alpha-mannosyltransferase: pimA_1 (NCTC13354_00166).
- Triacylated phosphatidyl-myo-inositol monomannoside <=> Triacylated phosphatidyl-myo-inositol dimannoside. GDP-D-mannose + Triacylated phosphatidyl-myo-inositol monomannoside <=> GDP + Triacylated phosphatidyl-myo-inositol dimannoside (R12041, EC 2.4.1.346). Catalysed by phosphatidyl-myo-inositol dimannoside synthase: pimB (NCTC13354_01752).
- Phosphatidyl-myo-inositol monomannoside <=> Phosphatidyl-myo-inositol dimannoside. GDP-D-mannose + Phosphatidyl-myo-inositol monomannoside <=> GDP + Phosphatidyl-myo-inositol dimannoside (R12040, EC 2.4.1.346). Catalysed by phosphatidyl-myo-inositol dimannoside synthase: pimB.
- 2-Polyprenyl-6-methoxy-1,4-benzoquinone <=> 2-Polyprenyl-3-methyl-6-methoxy-1,4-benzoquinone. 2-Polyprenyl-6-methoxy-1,4-benzoquinone + S-Adenosyl-L-methionine <=> 2-Polyprenyl-3-methyl-6-methoxy-1,4-benzoquinone + S-Adenosyl-L-homocysteine (R08774). Catalysed by demethylmenaquinone methyltransferase / 2-methoxy-6-polyprenyl-1,4-benzoquinol methylase: ubiE.
- Links Ubiquinol and Ubiquinone. 2 Ubiquinol + Oxygen + 4 H+ <=> 2 Ubiquinone + 2 H2O + 4 H+ (R11325, EC 7.1.1.7). Catalysed by cytochrome bd ubiquinol oxidase subunit I: appC (NCTC13354_01775); cytochrome bd ubiquinol oxidase subunit II: cydB (NCTC13354_01774).
- meso-2,6-Diaminoheptanedioate <=> UDP-N-acetylmuramoyl-L-alanyl-gamma-D-glutamyl-meso-2,6-diaminopimelate. ATP + UDP-N-acetylmuramoyl-L-alanyl-D-glutamate + meso-2,6-Diaminoheptanedioate <=> ADP + Orthophosphate + UDP-N-acetylmuramoyl-L-alanyl-gamma-D-glutamyl-meso-2,6-diaminopimelate (R02788, EC 6.3.2.13). Catalysed by UDP-N-acetylmuramoyl-L-alanyl-D-glutamate--2,6-diaminopimelate ligase: murE (NCTC13354_00293).
- UDP-N-acetylmuramoyl-L-alanyl-gamma-D-glutamyl-meso-2,6-diaminopimelate <=> UDP-N-acetylmuramoyl-L-alanyl-D-glutamyl-6-carboxy-L-lysyl-D-alanyl-D-alanine. ATP + UDP-N-acetylmuramoyl-L-alanyl-gamma-D-glutamyl-meso-2,6-diaminopimelate + D-Alanyl-D-alanine <=> ADP + Orthophosphate + UDP-N-acetylmuramoyl-L-alanyl-D-glutamyl-6-carboxy-L-lysyl-D-alanyl-D-alanine (R04617, EC 6.3.2.10). Catalysed by UDP-N-acetylmuramoyl-tripeptide--D-alanyl-D-alanine ligase: murF (NCTC13354_00292).
- UDP-N-acetylmuramoyl-L-alanyl-D-glutamyl-6-carboxy-L-lysyl-D-alanyl-D-alanine <=> Undecaprenyl-diphospho-N-acetylmuramoyl-L-alanyl-D-glutamyl-meso-2,6-diaminopimeloyl-D-alanyl-D-alanine. UDP-N-acetylmuramoyl-L-alanyl-D-glutamyl-6-carboxy-L-lysyl-D-alanyl-D-alanine + di-trans,poly-cis-Undecaprenyl phosphate <=> UMP + Undecaprenyl-diphospho-N-acetylmuramoyl-L-alanyl-D-glutamyl-meso-2,6-diaminopimeloyl-D-alanyl-D-alanine (R05630, EC 2.7.8.13). Catalysed by phospho-N-acetylmuramoyl-pentapeptide-transferase: mraY (NCTC13354_00291).
